Achromobacter xylosoxidans GCA_027529585.1 (cristalzucsd/Achromobacter_xylosoxidans): Arginine and proline metabolism
Organism: Achromobacter xylosoxidans
35 reactions and 32 genes.
The model file names no subsystems; reactions are grouped by the subsystem or pathway that their identifiers have in BiGG, VMH, KEGG or MetaCyc, so a group may be only a fragment of its pathway.

- N2-Acetyl-L-ornithine + H2O → Acetate + Ornithine in the cytoplasm. Acetylornithine deacetylase (EC 3.5.1.16, 3.5.1.14), encoded by G_MCZ8383307__46__1 [MCZ8383307.1] or G_MCZ8387945__46__1 [MCZ8387945.1].
- Carbamoyl phosphate + Ornithine ⇌ L-Citrulline + H+ + Phosphate in the cytoplasm. Ornithine carbamoyltransferase (EC 2.1.3.3), encoded by G_MCZ8385458__46__1 [MCZ8385458.1].
- L-Citrulline + L-Aspartate + ATP → H+ + N(omega)-(L-Arginino)succinate + Diphosphate + AMP in the cytoplasm. Argininosuccinate synthase (EC 6.3.4.5), encoded by G_MCZ8385465__46__1 [MCZ8385465.1].
- N(omega)-(L-Arginino)succinate ⇌ L-Arginine + Fumarate in the cytoplasm. Argininosuccinate lyase (EC 4.3.2.1), encoded by G_MCZ8385088__46__1 [MCZ8385088.1] or G_MCZ8384289__46__1 [MCZ8384289.1].
- H+ + L-Arginine → Agmatine + CO2 in the cytoplasm. Arginine decarboxylase (EC 4.1.1.19), encoded by G_MCZ8387364__46__1 [MCZ8387364.1].
- H2O + Agmatine → Urea + Putrescine in the cytoplasm. Agmatinase (EC 3.5.3.11), encoded by G_MCZ8387297__46__1 [MCZ8387297.1].
- 2-Oxoglutarate + Putrescine → 4-Aminobutanal + L-Glutamate in the cytoplasm. Putrescine Transaminase (EC 2.6.1.29, 2.6.1.82), encoded by G_MCZ8385457__46__1 [MCZ8385457.1].
- 4-Aminobutanal + NAD+ + H2O → 2 H+ + 4-Aminobutanoate + NADH in the cytoplasm. Aminobutyraldehyde dehydrogenase (EC 1.2.1.19, 1.2.1.3, 1.2.1.-), encoded by G_MCZ8388474__46__1 [MCZ8388474.1].
- 2-Oxoglutarate + 4-Aminobutanoate → L-Glutamate + Succinic semialdehyde in the cytoplasm. 4-aminobutyrate transaminase (EC 2.6.1.19), encoded by G_MCZ8387638__46__1 [MCZ8387638.1].
- 2-Oxoglutarate + N2-Acetyl-L-ornithine ⇌ N-Acetyl-L-glutamate 5-semialdehyde + L-Glutamate in the cytoplasm. Acetylornithine transaminase (EC 2.6.1.11), encoded by G_MCZ8383269__46__1 [MCZ8383269.1] or G_MCZ8385457__46__1 [MCZ8385457.1].
- N-Acetyl-L-glutamate 5-semialdehyde + Phosphate + NADP+ ⇌ H+ + NADPH + N-Acetyl-L-glutamyl 5-phosphate in the cytoplasm. N-acetyl-g-glutamyl-phosphate reductase (EC 1.2.1.38), encoded by G_MCZ8386163__46__1 [MCZ8386163.1] or G_MCZ8383602__46__1 [MCZ8383602.1] or G_MCZ8383602__46__1 [MCZ8383602.1].
- Acetyl-CoA + L-Glutamate → H+ + N-Acetyl-L-glutamate + CoA in the cytoplasm. N-acetylglutamate synthase (EC 2.3.1.1), encoded by G_MCZ8388360__46__1 [MCZ8388360.1] or G_MCZ8388360__46__1 [MCZ8388360.1].
- ATP + N-Acetyl-L-glutamate → ADP + N-Acetyl-L-glutamyl 5-phosphate in the cytoplasm. Acetylglutamate kinase (EC 2.7.2.8), encoded by G_MCZ8382868__46__1 [MCZ8382868.1].
- ATP + L-Glutamate → ADP + L-Glutamate 5-phosphate in the cytoplasm. Glutamate 5-kinase (EC 2.7.2.11), encoded by G_MCZ8384523__46__1 [MCZ8384523.1].
- H+ + NADPH + L-Glutamate 5-phosphate → Phosphate + NADP+ + L-Glutamate 5-semialdehyde in the cytoplasm. Glutamate-5-semialdehyde dehydrogenase (EC 1.2.1.41), encoded by G_MCZ8386931__46__1 [MCZ8386931.1].
- L-Glutamate 5-semialdehyde → H+ + 1-Pyrroline-5-carboxylate + H2O in the cytoplasm. L-glutamate 5-semialdehyde dehydratase (spontaneous), spontaneous (no gene).
- 2 H+ + 1-Pyrroline-5-carboxylate + NADPH → NADP+ + L-Proline in the cytoplasm. Pyrroline-5-carboxylate reductase (EC 1.5.1.2), encoded by G_MCZ8383982__46__1 [MCZ8383982.1] or G_MCZ8384400__46__1 [MCZ8384400.1].
- Ubiquinone-8 + L-Proline → H+ + Ubiquinol-8 + 1-Pyrroline-5-carboxylate in the cytoplasm. Proline dehydrogenase (q8), encoded by G_MCZ8383398__46__1 [MCZ8383398.1].
- NAD+ + 1-Pyrroline-5-carboxylate + 2 H2O → H+ + L-Glutamate + NADH in the cytoplasm. 1-pyrroline-5-carboxylate dehydrogenase (EC 1.5.1.12, 1.2.1.88), encoded by G_MCZ8383398__46__1 [MCZ8383398.1].
- NAD+ + H2O + Succinic semialdehyde → 2 H+ + Succinate + NADH in the cytoplasm. Succinate-semialdehyde dehydrogenase (NAD) (EC 1.2.1.16, 1.2.1.24), encoded by G_MCZ8387637__46__1 [MCZ8387637.1].
- NADP+ + H2O + Succinic semialdehyde → 2 H+ + Succinate + NADPH in the cytoplasm. Succinate-semialdehyde dehydrogenase (NADP) (EC 1.2.1.79, 1.2.1.16), encoded by G_MCZ8387637__46__1 [MCZ8387637.1].
- H+ + NADH + Succinic semialdehyde ⇌ Gamma-hydroxybutyrate + NAD+ in the cytoplasm. Gamma-hydroxybutyrate dehydrogenase (NADH) (EC 1.1.1.61), encoded by G_MCZ8388073__46__1 [MCZ8388073.1].
- S-Adenosylmethioninamine + Putrescine → H+ + 5-Methylthioadenosine + Spermidine in the cytoplasm. Spermidine synthase (EC 2.5.1.16), encoded by G_MCZ8386979__46__1 [MCZ8386979.1].
- Acetyl-CoA + Spermidine → H+ + N1-Acetylspermidine + CoA in the cytoplasm. Spermidine acetyltransferase (EC 2.3.1.57), encoded by G_MCZ8385103__46__1 [MCZ8385103.1].
- Acetyl-CoA + Spermidine → H+ + N8-Acetylspermidine + CoA in the cytoplasm. Spermidine acetyltransferase (N8) (EC 2.6.1.29, 2.3.1.57), encoded by G_MCZ8385103__46__1 [MCZ8385103.1].
- Reduced glutathione + ATP + Spermidine → H+ + ADP + Phosphate + Glutathionylspermidine in the cytoplasm. Glutathionylspermidine synthetase (EC 6.3.1.8, 6.3.1.9), encoded by G_MCZ8385821__46__1 [MCZ8385821.1].
- Glutathionylspermidine + H2O → Reduced glutathione + Spermidine in the cytoplasm. Glutathionylspermidine amidase (EC 3.5.1.-, 3.5.1.78), encoded by G_MCZ8385821__46__1 [MCZ8385821.1].
- H+ + Ornithine → Putrescine + CO2 in the cytoplasm. Ornithine Decarboxylase (EC 4.1.1.17), encoded by G_MCZ8387364__46__1 [MCZ8387364.1].
- 2-Oxoglutarate + N2-Succinyl-L-ornithine → N2-Succinyl-L-glutamate 5-semialdehyde + L-Glutamate in the cytoplasm. Succinylornithine transaminase (EC 2.6.1.81), encoded by G_MCZ8383269__46__1 [MCZ8383269.1].
- N2-Succinyl-L-glutamate 5-semialdehyde + NAD+ + H2O → 2 H+ + N2-Succinyl-L-glutamate + NADH in the cytoplasm. Succinylglutamic semialdehyde dehydrogenase (EC 1.2.1.71), encoded by G_MCZ8387332__46__1 [MCZ8387332.1].
- 2 ATP + L-Glutamine + Bicarbonate + H2O → 2 H+ + 2 ADP + Phosphate + L-Glutamate + Carbamoyl phosphate in the cytoplasm. Carbamoyl-phosphate synthase (glutamine-hydrolysing) (EC 6.3.5.5), encoded by G_MCZ8388140__46__1 [MCZ8388140.1] and G_MCZ8388139__46__1 [MCZ8388139.1].
- H+ + L-Arginine → Agmatine + CO2 in the periplasm. Arginine decarboxylase (EC 4.1.1.19), encoded by G_MCZ8387364__46__1 [MCZ8387364.1].
- L-Prolinylglycine + H2O → Glycine + L-Proline in the cytoplasm. Aminopeptidase (pro-gly), encoded by G_MCZ8385540__46__1 [MCZ8385540.1] or G_MCZ8388582__46__1 [MCZ8388582.1].
- H+ + S-Adenosyl-L-methionine → S-Adenosylmethioninamine + CO2 in the cytoplasm. Adenosylmethionine decarboxylase (EC 4.1.1.50), encoded by G_MCZ8386984__46__1 [MCZ8386984.1].
- 1,5-Diaminopentane + S-Adenosylmethioninamine → H+ + 5-Methylthioadenosine + N-3-aminopropyl-1,5-diaminopentane in the cytoplasm. Aminopropylcadaverine synthase (EC 2.5.1.16), encoded by G_MCZ8386979__46__1 [MCZ8386979.1].

Genes: G_MCZ8386931__46__1, G_MCZ8385457__46__1, G_MCZ8387638__46__1, G_MCZ8387637__46__1, G_MCZ8387364__46__1, G_MCZ8386163__46__1, G_MCZ8383602__46__1, G_MCZ8386979__46__1, G_MCZ8383307__46__1, G_MCZ8387945__46__1, G_MCZ8385103__46__1, G_MCZ8385458__46__1, G_MCZ8383269__46__1, G_MCZ8387332__46__1, G_MCZ8385088__46__1, G_MCZ8384289__46__1, G_MCZ8388140__46__1, G_MCZ8388139__46__1, G_MCZ8382868__46__1, G_MCZ8388360__46__1, G_MCZ8385540__46__1, G_MCZ8388582__46__1, G_MCZ8385465__46__1, G_MCZ8384523__46__1, G_MCZ8388073__46__1, G_MCZ8383982__46__1, G_MCZ8384400__46__1, G_MCZ8383398__46__1, G_MCZ8386984__46__1, G_MCZ8385821__46__1, G_MCZ8387297__46__1, G_MCZ8388474__46__1